# Cardiolipin Biosynthesis CL(a-13:0/a-21:0/i-20:0/i-20:0) (SMP0044877, PW045781)

Organism: Homo sapiens
Category: Disease

## Description
Cardiolipin (CL) is an important component of the inner mitochondrial membrane where it constitutes about 20% of the total lipid composition. It is essential for the optimal function of numerous enzymes that are involved in mitochondrial energy metabolism. (Wikipedia) Cardiolipin biosynthesis occurs mainly in the mitochondria, but there also exists an alternative synthesis route for CDP-diacylglycerol that takes place in the endoplasmic reticulum. This second route may supplement this pathway. All membrane-localized enzymes are coloured dark green in the image. First, dihydroxyacetone phosphate (or glycerone phosphate) from glycolysis is used by the cytosolic enzyme glycerol-3-phosphate dehydrogenase [NAD(+)] to synthesize sn-glycerol 3-phosphate. Second, the mitochondrial outer membrane enzyme glycerol-3-phosphate acyltransferase esterifies an acyl-group to the sn-1 position of sn-glycerol 3-phosphate to form 1-acyl-sn-glycerol 3-phosphate (lysophosphatidic acid or LPA). Third, the enzyme 1-acyl-sn-glycerol-3-phosphate acyltransferase converts LPA into phosphatidic acid (PA or 1,2-diacyl-sn-glycerol 3-phosphate) by esterifying an acyl-group to the sn-2 position of the glycerol backbone. PA is then transferred to the inner mitochondrial membrane to continue cardiolipin synthesis. Fourth, magnesium-dependent phosphatidate cytidylyltransferase catalyzes the conversion of PA into CDP-diacylglycerol. Fifth, CDP-diacylglycerol--glycerol-3-phosphate 3-phosphatidyltransferase synthesizes phosphatidylglycerophosphate (PGP). Sixth, phosphatidylglycerophosphatase and protein-tyrosine phosphatase dephosphorylates PGP to form phosphatidylglycerol (PG). Last, cardiolipin synthase catalyzes the synthesis of cardiolipin by transferring a phosphatidyl group from a second CDP-diacylglycerol to PG. It requires a divalent metal cation cofactor. Newly synthesized cardiolipins undergo remodeling, a process carried out by the enzyme tafazzin. A mutated tafazzin gene disrupts this post-synthetic remodeling and causes Barth syndrome (BTHS), an X-linked human disease (PMID: 16973164). BTHS patients seem to lack acyl specificity and consequently, many potential cardiolipin species can exist (PMID: 16226238).

## Steps
1. NADH + Dihydroxyacetone phosphate + Hydrogen Ion => NAD + Glycerol 3-phosphate; catalyst: Glycerol-3-phosphate dehydrogenase [NAD(+)], cytoplasmic (GPD1)
2. Anteisotridecanoyl-CoA + Glycerol 3-phosphate => Coenzyme A + LPA(a-13:0/0:0); catalyst: Glycerol-3-phosphate acyltransferase 1, mitochondrial (GPAM)
3. Anteisoheneicosanoyl-CoA + LPA(a-13:0/0:0) => Coenzyme A + PA(a-13:0/a-21:0); catalyst: 1-acyl-sn-glycerol-3-phosphate acyltransferase epsilon (AGPAT5)
4. Cytidine triphosphate + PA(a-13:0/a-21:0) => CDP-DG(a-13:0/a-21:0) + Pyrophosphate; catalyst: Phosphatidate cytidylyltransferase 2 (CDS2); EC 2.7.7.41
5. CDP-DG(a-13:0/a-21:0) + Glycerol 3-phosphate => Cytidine monophosphate + PGP(a-13:0/a-21:0); catalyst: CDP-diacylglycerol--glycerol-3-phosphate 3-phosphatidyltransferase, mitochondrial (PGS1); EC 2.7.8.5
6. PGP(a-13:0/a-21:0) + Water => PG(a-13:0/a-21:0) + Phosphate; catalyst: Phosphatidylglycerophosphatase and protein-tyrosine phosphatase 1 (PTPMT1)
7. PG(a-13:0/a-21:0) + CDP-DG(i-20:0/i-20:0) => Cytidine monophosphate + CL(a-13:0/a-21:0/i-20:0/i-20:0); catalyst: Cardiolipin synthase (CRLS1)

## Linked pathways
Glycolysis via Dihydroxyacetone phosphate

## Proteins
Phosphatidate cytidylyltransferase 2 (CDS2, O95674); Cardiolipin synthase (CRLS1, Q9UJA2); CDP-diacylglycerol--glycerol-3-phosphate 3-phosphatidyltransferase, mitochondrial (PGS1, Q32NB8); Glycerol-3-phosphate acyltransferase 1, mitochondrial (GPAM, Q9HCL2); Glycerol-3-phosphate dehydrogenase [NAD(+)], cytoplasmic (GPD1, P21695); Phosphatidylglycerophosphatase and protein-tyrosine phosphatase 1 (PTPMT1, Q8WUK0); 1-acyl-sn-glycerol-3-phosphate acyltransferase epsilon (AGPAT5, Q9NUQ2)

## Metabolites
Anteisoheneicosanoyl-CoA; Anteisotridecanoyl-CoA; CDP-DG(a-13:0/a-21:0); CDP-DG(i-20:0/i-20:0); CL(a-13:0/a-21:0/i-20:0/i-20:0); Coenzyme A; Cytidine monophosphate; Cytidine triphosphate; Dihydroxyacetone phosphate; Glycerol 3-phosphate; Hydrogen Ion; LPA(a-13:0/0:0); NAD; NADH; PA(a-13:0/a-21:0); PG(a-13:0/a-21:0); PGP(a-13:0/a-21:0); Phosphate; Pyrophosphate; Water

## References
PMID 16678169, PMID 21173190, PMID 22409430, PMID 18238778, PMID 16460752, PMID 24549054, PMID 7772607, PMID 14702039, PMID 17974005